One subsystem of Achromobacter xylosoxidans GCA_001298795.1 (cristalzucsd/Achromobacter_xylosoxidans), a genome-scale metabolic model of Achromobacter xylosoxidans: 19 reactions and 23 genes.
The model file names no subsystems; reactions are grouped by the subsystem or pathway that their identifiers have in BiGG, VMH, KEGG or MetaCyc, so a group may be only a fragment of its pathway.

reaction | equation | compartment | EC | gene rule | PMID
Succinyl-diaminopimelate desuccinylase | N-Succinyl-LL-2,6-diaminoheptanedioate + H2O -> LL-2,6-Diaminoheptanedioate + Succinate | cytoplasm | 3.5.1.18 | G_CUI55128__46__1 | -
Diaminopimelate epimerase | LL-2,6-Diaminoheptanedioate <-> Meso-2,6-Diaminoheptanedioate | cytoplasm | 5.1.1.7 | G_CUJ62540__46__1 | -
Diaminopimelate decarboxylase | H+ + Meso-2,6-Diaminoheptanedioate -> L-Lysine + CO2 | cytoplasm | 4.1.1.20 | G_CUI57288__46__1 or G_CUJ64192__46__1 | -
Lysine decarboxylase | H+ + L-Lysine -> 1,5-Diaminopentane + CO2 | cytoplasm | 4.1.1.18 | G_CUI86677__46__1 | -
Lysine 2,3-aminomutase | L-Lysine <-> (3S)-3,6-Diaminohexanoate | cytoplasm | 5.4.3.2 | G_CUI43267__46__1 | -
Homoserine kinase | L-Homoserine + ATP -> H+ + ADP + O-Phospho-L-homoserine | cytoplasm | 2.7.1.39 | G_CUJ70029__46__1 | -
Threonine synthase | H2O + O-Phospho-L-homoserine -> L-Threonine + Phosphate | cytoplasm | 4.2.3.1 | G_CUJ54190__46__1 | -
Threonine aldolase | L-Threonine -> Glycine + Acetaldehyde | cytoplasm | 4.1.2.5, 4.1.2.48 | G_CUJ76748__46__1 or G_CUJ07013__46__1 or G_CUJ25628__46__1 | -
Aspartate kinase | L-Aspartate + ATP <-> ADP + 4-Phospho-L-aspartate | cytoplasm | 2.7.2.4 | G_CUJ44316__46__1 | -
Aspartate-semialdehyde dehydrogenase | L-Aspartate 4-semialdehyde + Phosphate + NADP+ <-> H+ + NADPH + 4-Phospho-L-aspartate | cytoplasm | 1.2.1.11 | G_CUJ39579__46__1 | -
Homoserine dehydrogenase (NADPH) | L-Homoserine + NADP+ <-> H+ + L-Aspartate 4-semialdehyde + NADPH | cytoplasm | 1.1.1.3 | G_CUJ54205__46__1 or G_CUJ77330__46__1 | -
Dihydrodipicolinate synthase | L-Aspartate 4-semialdehyde + Pyruvate -> H+ + 2 H2O + 2,3-Dihydrodipicolinate | cytoplasm | - | G_CUJ42311__46__1 | -
Dihydrodipicolinate reductase (NADPH) | H+ + NADPH + 2,3-Dihydrodipicolinate -> NADP+ + 2,3,4,5-Tetrahydrodipicolinate | cytoplasm | 1.3.1.26 | G_CUJ48527__46__1 | -
Tetrahydrodipicolinate succinylase | H2O + 2,3,4,5-Tetrahydrodipicolinate + Succinyl-CoA -> N-Succinyl-2-L-amino-6-oxoheptanedioate + CoA | cytoplasm | 2.3.1.117 | G_CUJ07108__46__1 or G_CUI55102__46__1 | -
Succinyldiaminopimelate transaminase | 2-Oxoglutarate + N-Succinyl-LL-2,6-diaminoheptanedioate <-> L-Glutamate + N-Succinyl-2-L-amino-6-oxoheptanedioate | cytoplasm | 2.6.1.17 | G_CUI55077__46__1 | -
L-allo-Threonine Aldolase | L-Allo-threonine -> Glycine + Acetaldehyde | cytoplasm | - | G_CUI77861__46__1 or G_CUJ25628__46__1 | -
L-allo-threonine dehydrogenase | NADP+ + L-Allo-threonine <-> H+ + L-2-Amino-3-oxobutanoate + NADPH | cytoplasm | 1.1.1.381 | G_CUJ07064__46__1 | -
L-2-amino-3-oxobutanoate decarboxylation (spontaneous) | H+ + L-2-Amino-3-oxobutanoate -> Aminoacetone + CO2 | cytoplasm | 1.1.1.381 | none (spontaneous) | -
Aminopropanol dehydrogenase reversible | H+ + Aminoacetone + NADH <-> NAD+ + 1-Aminopropan-2-ol | cytoplasm | 2.3.1.37, 1.1.1.75 | G_CUI65635__46__1 | -

Genes: G_CUI55128__46__1, G_CUJ62540__46__1, G_CUJ70029__46__1, G_CUJ54190__46__1, G_CUJ42311__46__1, G_CUJ44316__46__1, G_CUJ39579__46__1, G_CUI57288__46__1, G_CUJ64192__46__1, G_CUJ54205__46__1, G_CUJ77330__46__1, G_CUI86677__46__1, G_CUJ07108__46__1, G_CUI55102__46__1, G_CUI77861__46__1, G_CUJ25628__46__1, G_CUJ76748__46__1, G_CUJ07013__46__1, G_CUI65635__46__1, G_CUI55077__46__1, G_CUJ48527__46__1, G_CUJ07064__46__1, G_CUI43267__46__1

Subsystem: Threonine and Lysine Metabolism